Glycolysis/gluconeogenesis in Escherichia coli O55 H7 str 3256 97
Subsystem of AGORA2 Escherichia coli O55 H7 str 3256 97, a genome-scale metabolic model of Escherichia coli O55 H7 str 3256 97, version 2.01. It holds 33 reactions and 42 genes.

- H2O + Salicin 6-phosphate -> 2-(Hydroxymethyl)phenol + D-Glucose 6-phosphate in the cytosol. 6-phospho-beta-glucosidase (EC 3.2.1.86), encoded by ECO7815_RS15980.
- D-Glucose 6-phosphate <-> beta-D-glucose 6-phosphate in the cytosol. alpha-D-Glucose 6-phosphate ketol-isomerase (EC 5.3.1.9), encoded by ECO7815_RS09110.
- beta-D-glucose 6-phosphate <-> D-Fructose 6-phosphate in the cytosol. beta-D-Glucose 6-phosphate ketol-isomerase (EC 5.3.1.9), encoded by ECO7815_RS09110.
- ATP + D-Fructose 6-phosphate -> ADP + D-Fructose 1,6-bisphosphate + H+ in the cytosol. Phosphofructokinase (EC 2.7.1.11), encoded by 926029.3.249_23.peg or 926029.3.2943_22.peg.
- D-Fructose 1,6-bisphosphate <-> Dihydroxyacetone phosphate + Glyceraldehyde 3-phosphate in the cytosol. Fructose-Bisphosphate Aldolase (EC 4.1.2.13), encoded by 926029.3.1666_5.peg or 926029.3.2435_5.peg or 926029.3.712_4.peg.
- Dihydroxyacetone phosphate <-> Glyceraldehyde 3-phosphate in the cytosol. Triose-Phosphate Isomerase (EC 5.3.1.1), encoded by 926029.3.2947_45.peg.
- Glyceraldehyde 3-phosphate + NAD+ + phosphate <-> 3-Phospho-D-glyceroyl phosphate + H+ + NADH in the cytosol. Glyceraldehyde-3-Phosphate Dehydrogenase (EC 1.2.1.12, 1.2.1.59), encoded by ECO7815_RS01545 or ECO7815_RS22370.
- 3-Phospho-D-glyceroyl phosphate + H2O -> 3-Phospho-D-glycerate + H+ + phosphate in the cytosol. Acylphosphatase (EC 3.6.1.7), encoded by ECO7815_RS04115.
- 3-Phospho-D-glycerate + ATP <-> 3-Phospho-D-glyceroyl phosphate + ADP in the cytosol. Phosphoglycerate Kinase (EC 2.7.2.3), encoded by 926029.3.1667_30.peg.
- D-Glycerate 2-phosphate <-> 3-Phospho-D-glycerate in the cytosol. Phosphoglycerate Mutase (EC 5.4.2.1, 5.4.2.11, 5.4.2.12), encoded by 926029.3.2586_34.peg or 926029.3.3560_33.peg or 926029.3.3811_33.peg.
- D-Fructose 1,6-bisphosphate + H2O -> D-Fructose 6-phosphate + phosphate in the cytosol. Fructose-Bisphosphatase (EC 3.1.3.11), encoded by 926029.3.1676_10.peg or 926029.3.2953_10.peg or 926029.3.3294_8.peg.
- D-Glucose 6-phosphate <-> D-Fructose 6-phosphate in the cytosol. Glucose-6-Phosphate Isomerase (EC 5.3.1.9), encoded by 926029.3.3076_27.peg.
- beta D-Glucose 1-phosphate <-> beta-D-glucose 6-phosphate in the cytosol. phosphoglucomutase (EC 5.4.2.2), encoded by ECO7815_RS01985.
- D-Glucose 1-phosphate <-> D-Glucose 6-phosphate in the cytosol. Phosphoglucomutase (EC 5.4.2.2, 5.4.2.5, 5.4.2.8), encoded by ECO7815_RS05850.
- H2O + Salicin 6-phosphate -> 2-(Hydroxymethyl)phenol + beta-D-glucose 6-phosphate in the cytosol. Salicin 6 phosphate glucohydrolase (EC 3.2.1.86), encoded by ECO7815_RS16895 or ECO7815_RS15980.
- Arbutin 6-phosphate + H2O -> D-Glucose 6-phosphate + Hydroquinone in the cytosol. Arbutin 6-phosphate glucohydrolase (EC 3.2.1.86), encoded by ECO7815_RS15980.
- Arbutin 6-phosphate + H2O -> beta-D-glucose 6-phosphate + Hydroquinone in the cytosol. Arbutin 6-phosphate glucohydrolase (EC 3.2.1.86), encoded by ECO7815_RS16895 or ECO7815_RS15980.
- Acetate + ATP + CoA -> Acetyl-CoA + AMP + Diphosphate in the cytosol. Acetyl Coenzyme A Synthetase (EC 6.2.1.1), encoded by ECO7815_RS08875.
- S-Acetyldihydrolipoamide + CoA <-> Acetyl-CoA + dihydrolipoamide in the cytosol. pyruvate dehydrogenase (dihydrolipoamide) reversible (EC 2.3.1.12), encoded by ECO7815_RS23285.
- dihydrolipoamide + NAD+ -> H+ + lipoamide + NADH in the cytosol. pyruvate dehydrogenase (dihydrolipoamide dehydrogenase) (EC 1.8.1.4), encoded by ECO7815_RS23280 or ECO7815_RS23280 or ECO7815_RS17560.
- Ethanol + NAD+ <-> Acetaldehyde + H+ + NADH in the cytosol. alcohol dehydrogenase (ethanol) (EC 1.1.1.1, 1.1.1.71), encoded by ECO7815_RS11680 or ECO7815_RS17430 or ECO7815_RS07900 or ECO7815_RS01250 or ECO7815_RS02720.
- 6-Phospho-beta-D-glucosyl-(1,4)-D-glucose + H2O -> D-Glucose 6-phosphate + D-glucose in the cytosol. 6-phospho-beta-glucosidase (EC 3.2.1.86), encoded by ECO7815_RS15980.
- beta D-glucose <-> D-glucose in the cytosol. aldose 1-epimerase (glucose), reversible (EC 5.1.3.3), encoded by ECO7815_RS05495.
- ATP + D-glucose -> ADP + D-Glucose 6-phosphate + H+ in the cytosol. Hexokinase (D-Glucose:ATP) (EC 2.7.1.1, 2.7.1.2), encoded by ECO7815_RS19075.
- D-Glycerate 2-phosphate <-> H2O + Phosphoenolpyruvate in the cytosol. Enolase (EC 4.2.1.11), encoded by 926029.3.1520_3.peg.
- ADP + H+ + Phosphoenolpyruvate -> ATP + Pyruvate in the cytosol. Pyruvate Kinase (EC 2.7.1.40), encoded by 926029.3.392_36.peg or 926029.3.4943_36.peg.
- L-lactate + NAD+ <-> H+ + NADH + Pyruvate in the cytosol. L-Lactate Dehydrogenase (EC 1.1.1.27), encoded by ECO7815_RS11585.
- ATP + H2O + Pyruvate -> AMP + 2 H+ + Phosphoenolpyruvate + phosphate in the cytosol. phosphoenolpyruvate synthase (EC 2.7.9.2), encoded by ECO7815_RS00065.
- ATP + D-Fructose 1-phosphate -> ADP + D-Fructose 1,6-bisphosphate + H+ in the cytosol. fructose-1-phosphate kinase (EC 2.7.1.56), encoded by ECO7815_RS20120 and unknown gene.
- D-Glucose 1-phosphate + H2O -> D-glucose + phosphate in the cytosol. Glucose-1-phosphatase, irreversible, encoded by ECO7815_RS03940.
- ATP + D-Glucose 1-phosphate + H+ -> ADP alpha-D-glucoside(2-) + Diphosphate in the cytosol. glucose-1-phosphate adenylyltransferase (EC 2.7.7.27), encoded by ECO7815_RS12615 and unknown gene.
- ATP + beta D-glucose -> ADP + beta-D-glucose 6-phosphate + H+ in the cytosol. ATPD-glucose 6-phosphotransferase (EC 2.7.1.1), encoded by ECO7815_RS19075.
- ATP + D-Tagatose 6-phosphate -> ADP + H+ + D-Tagatose 1,6-biphosphate in the cytosol. Phosphofructokinase (EC 2.7.1.11), encoded by (unknown gene and ECO7815_RS20120) or ECO7815_RS09815.

Genes: ECO7815_RS15980, ECO7815_RS16895, ECO7815_RS08875, ECO7815_RS04115, ECO7815_RS11680, ECO7815_RS17430, ECO7815_RS07900, ECO7815_RS01250, ECO7815_RS02720, 926029.3.1520_3.peg, 926029.3.1666_5.peg, 926029.3.2435_5.peg, 926029.3.712_4.peg, 926029.3.1676_10.peg, 926029.3.2953_10.peg, 926029.3.3294_8.peg, ECO7815_RS20120, ECO7815_RS03940, ECO7815_RS09110, ECO7815_RS05495, ECO7815_RS01545, ECO7815_RS22370, ECO7815_RS12615, ECO7815_RS19075, ECO7815_RS11585, ECO7815_RS23285, ECO7815_RS23280, ECO7815_RS17560, 926029.3.249_23.peg, 926029.3.2943_22.peg, ECO7815_RS09815, 926029.3.3076_27.peg, 926029.3.1667_30.peg, 926029.3.2586_34.peg, 926029.3.3560_33.peg, 926029.3.3811_33.peg, ECO7815_RS05850, ECO7815_RS01985, ECO7815_RS00065, 926029.3.392_36.peg, 926029.3.4943_36.peg, 926029.3.2947_45.peg